Inorganic Ion Transport and Metabolism in Limosilactobacillus reuteri subsp. reuteri JCM 1112 = DSM 20016
Subsystem of KBase model GCF_000016825.1, a genome-scale metabolic model of Limosilactobacillus reuteri subsp. reuteri JCM 1112 = DSM 20016. It holds 7 reactions and 10 genes.
The model file names no subsystems; reactions are grouped by the subsystem or pathway that their identifiers have in BiGG, VMH, KEGG or MetaCyc, so a group may be only a fragment of its pathway.

- H2O [cytosol] + ATP [cytosol] + Cd2+ [cytosol] => ADP [cytosol] + Phosphate [cytosol] + H+ [cytosol] + Cd2+ [extracellular space]. Cadmium-translocating P-type ATPase (EC 3.6.3.3, 3.6.3.46, 3.A.3.-.-), encoded by LREU_RS00925 and LREU_RS02245.
- H2O [cytosol] + ATP [cytosol] + Fe2+ [extracellular space] => ADP [cytosol] + Phosphate [cytosol] + H+ [cytosol] + Fe2+ [cytosol]. iron (II) transport via ABC system, encoded by LREU_RS04685.
- H2O [cytosol] + ATP [cytosol] + Phosphate [extracellular space] <=> ADP [cytosol] + 2 Phosphate [cytosol] + H+ [cytosol]. phosphate-transporting ATPase (EC 3.6.3.27, 3.A.1.7.-, 7.3.2.1), encoded by LREU_RS08220 and LREU_RS08215 and LREU_RS08205 and LREU_RS08210.
- H2O [cytosol] + ATP [cytosol] + Zn2+ [extracellular space] => ADP [cytosol] + Phosphate [cytosol] + Zn2+ [cytosol] + H+ [cytosol]. zinc transport via ABC system (EC 3.A.1.15.-, 7.2.2.s), encoded by LREU_RS01115 and LREU_RS01120 and LREU_RS01110.
- H2O [cytosol] + ATP [cytosol] + fe3 [extracellular space] => ADP [cytosol] + Phosphate [cytosol] + H+ [cytosol] + fe3 [cytosol]. ATP phosphohydrolase (ferric-ion-transporting) (EC 3.6.3.30, 7.2.2.e), no gene assigned.
- H2O [cytosol] + ATP [cytosol] + Hg2+ [cytosol] => ADP [cytosol] + Phosphate [cytosol] + H+ [cytosol] + Hg2+ [extracellular space]. Mercury (Hg+2) ABC transporter, encoded by LREU_RS00925 and LREU_RS02245.
- Sulfate + H+ => 2 O2 + H2S in the cytosol. Hydrogen sulfide oxidation, no gene assigned.

Genes: LREU_RS00925, LREU_RS02245, LREU_RS04685, LREU_RS08220, LREU_RS08215, LREU_RS08205, LREU_RS08210, LREU_RS01115, LREU_RS01120, LREU_RS01110